# Microbial metabolism in diverse environments - Streptomyces sp. S1D4-11 (part 1 of 3)
KEGG pathway stsd01120
Organism: Streptomyces sp. S1D4-11 (Prokaryotes > Bacteria > Actinomycetota > Streptomyces)
Genes are placed on KEGG's reference pathway by orthology. The organism may not use every step.
Class: Pathway map

## Pentose phosphate pathway (Pentose phosphate cycle) (module M00004, complete in this genome)
Step 1: beta-D-Glucose 6-phosphate <=> D-Glucono-1,5-lactone 6-phosphate. beta-D-Glucose 6-phosphate + NADP+ <=> D-Glucono-1,5-lactone 6-phosphate + NADPH + H+ (R02736, EC 1.1.1.363, 1.1.1.49). Catalysed by glucose-6-phosphate 1-dehydrogenase: zwf (HEP87_05990), zwf (HEP87_15465), zwf (HEP87_44155). Alternatively: beta-D-Glucose 6-phosphate + NAD+ <=> D-Glucono-1,5-lactone 6-phosphate + NADH + H+ (R10907, EC 1.1.1.363). Catalysed by glucose-6-phosphate 1-dehydrogenase: zwf.
Step 2: D-Glucono-1,5-lactone 6-phosphate <=> 6-Phospho-D-gluconate. D-Glucono-1,5-lactone 6-phosphate + H2O <=> 6-Phospho-D-gluconate (R02035, EC 3.1.1.31). Catalysed by 6-phosphogluconolactonase: HEP87_05995.
Step 3: 6-Phospho-D-gluconate <=> D-Ribulose 5-phosphate. 6-Phospho-D-gluconate + NADP+ <=> D-Ribulose 5-phosphate + CO2 + NADPH + H+ (R01528, EC 1.1.1.44). Catalysed by 6-phosphogluconate dehydrogenase: gnd (HEP87_06000), gnd (HEP87_27510), gnd (HEP87_44140). Alternatively: 6-Phospho-D-gluconate + NAD+ <=> D-Ribulose 5-phosphate + CO2 + NADH + H+ (R10221, EC 1.1.1.343). Catalysed by 6-phosphogluconate dehydrogenase: gnd.
Step 4: D-Ribulose 5-phosphate <=> D-Xylulose 5-phosphate (R01529, EC 5.1.3.1). Catalysed by ribulose-phosphate 3-epimerase: rpe (HEP87_12400).
Step 5: From the product of step 3: D-Ribulose 5-phosphate <=> D-Ribose 5-phosphate. D-Ribose 5-phosphate <=> D-Ribulose 5-phosphate (R01056, EC 5.3.1.6). Catalysed by ribose 5-phosphate isomerase A: rpiA (HEP87_06020); ribose 5-phosphate isomerase B: HEP87_20200, HEP87_53980.
Step 6: D-Ribose 5-phosphate + D-Xylulose 5-phosphate <=> Sedoheptulose 7-phosphate + D-Glyceraldehyde 3-phosphate. Sedoheptulose 7-phosphate + D-Glyceraldehyde 3-phosphate <=> D-Ribose 5-phosphate + D-Xylulose 5-phosphate (R01641, EC 2.2.1.1). Catalysed by transketolase: tkt (HEP87_15455), HEP87_42555, tkt (HEP87_44165), HEP87_45090, tkt (HEP87_54010).
Step 7: Sedoheptulose 7-phosphate + D-Glyceraldehyde 3-phosphate <=> D-Erythrose 4-phosphate + D-Fructose 6-phosphate (R08575, EC 2.2.1.2). Catalysed by transaldolase: HEP87_06005, tal (HEP87_15460), tal (HEP87_44160), tal (HEP87_54005).
Step 8: D-Erythrose 4-phosphate + D-Xylulose 5-phosphate <=> D-Fructose 6-phosphate + D-Glyceraldehyde 3-phosphate. D-Fructose 6-phosphate + D-Glyceraldehyde 3-phosphate <=> D-Erythrose 4-phosphate + D-Xylulose 5-phosphate (R01067, EC 2.2.1.1). Catalysed by transketolase: tkt, HEP87_42555, HEP87_45090.
Step 9: D-Fructose 6-phosphate <=> alpha-D-Glucose 6-phosphate. alpha-D-Glucose 6-phosphate <=> D-Fructose 6-phosphate (R13199, EC 5.3.1.9). Catalysed by glucose-6-phosphate isomerase: pgi (HEP87_15525), pgi (HEP87_44145).
Step 10: alpha-D-Glucose 6-phosphate <=> beta-D-Glucose 6-phosphate (R02739, EC 5.3.1.9). Catalysed by glucose-6-phosphate isomerase: pgi.

## Ectoine biosynthesis, aspartate => ectoine (module M00033, complete in this genome)
Step 1: L-Aspartate <=> 4-Phospho-L-aspartate. ATP + L-Aspartate <=> ADP + 4-Phospho-L-aspartate (R00480, EC 2.7.2.4). Catalysed by aspartate kinase: HEP87_29360.
Step 2: 4-Phospho-L-aspartate <=> L-Aspartate 4-semialdehyde. L-Aspartate 4-semialdehyde + Orthophosphate + NADP+ <=> 4-Phospho-L-aspartate + NADPH + H+ (R02291, EC 1.2.1.11). Catalysed by aspartate-semialdehyde dehydrogenase: HEP87_20335, HEP87_29365.
Step 3: L-Aspartate 4-semialdehyde <=> L-2,4-Diaminobutanoate. L-Glutamate + L-Aspartate 4-semialdehyde <=> 2-Oxoglutarate + L-2,4-Diaminobutanoate (R06977, EC 2.6.1.76). Catalysed by diaminobutyrate-2-oxoglutarate transaminase: ectB (HEP87_15030), HEP87_38050.
Step 4: L-2,4-Diaminobutanoate <=> N(gamma)-Acetyldiaminobutyrate. L-2,4-Diaminobutanoate + Acetyl-CoA <=> N(gamma)-Acetyldiaminobutyrate + CoA (R06978, EC 2.3.1.178). Catalysed by L-2,4-diaminobutyric acid acetyltransferase: ectA (HEP87_15025).
Step 5: N(gamma)-Acetyldiaminobutyrate <=> Ectoine. N(gamma)-Acetyldiaminobutyrate <=> H2O + Ectoine (R06979, EC 4.2.1.108). Catalysed by L-ectoine synthase: HEP87_15035.

## Assimilatory sulfate reduction, sulfate => H2S (module M00176, complete in this genome)
Step 1: Sulfate <=> Adenylyl sulfate. ATP + Sulfate <=> Diphosphate + Adenylyl sulfate (R00529, EC 2.7.7.4). Catalysed by sulfate adenylyltransferase subunit 1: HEP87_38770, HEP87_39525; sulfate adenylyltransferase subunit 2: cysD (HEP87_38775), cysD (HEP87_39530).
Step 2: Adenylyl sulfate <=> 3'-Phosphoadenylyl sulfate. ATP + Adenylyl sulfate <=> ADP + 3'-Phosphoadenylyl sulfate (R00509, EC 2.7.1.25). Catalysed by adenylylsulfate kinase: cysC (HEP87_38780), cysC (HEP87_39535).
Step 3: 3'-Phosphoadenylyl sulfate <=> Sulfite. Thioredoxin + 3'-Phosphoadenylyl sulfate <=> Thioredoxin disulfide + Sulfite + Adenosine 3',5'-bisphosphate (R02021, EC 1.8.4.8). Catalysed by phosphoadenosine phosphosulfate reductase: HEP87_39540.
Step 4: Sulfite <=> Hydrogen sulfide. Hydrogen sulfide + 6 Oxidized ferredoxin + 3 H2O <=> Sulfite + 6 Reduced ferredoxin + 6 H+ (R00859, EC 1.8.7.1). Catalysed by sulfite reductase (ferredoxin): HEP87_39550.

## Phosphate acetyltransferase-acetate kinase pathway, acetyl-CoA => acetate (module M00579, complete in this genome)
Step 1: Acetyl-CoA <=> Acetyl phosphate. Acetyl-CoA + Orthophosphate <=> CoA + Acetyl phosphate (R00230, EC 2.3.1.8). Catalysed by phosphate acetyltransferase: pta (HEP87_35685).
Step 2: Acetyl phosphate <=> Acetate. ATP + Acetate <=> ADP + Acetyl phosphate (R00315, EC 2.7.2.1). Catalysed by acetate kinase: HEP87_35680.

## CAM (Crassulacean acid metabolism), dark (module M00168, complete in this genome)
Step 1: Phosphoenolpyruvate + CO2 <=> Oxaloacetate. Orthophosphate + Oxaloacetate <=> H2O + Phosphoenolpyruvate + CO2 (R00345, EC 4.1.1.31). Catalysed by phosphoenolpyruvate carboxylase: ppc (HEP87_23290).
Step 2: Oxaloacetate <=> (S)-Malate. (S)-Malate + NAD+ <=> Oxaloacetate + NADH + H+ (R00342, EC 1.1.1.37). Catalysed by malate dehydrogenase: HEP87_32390.

## Reductive pentose phosphate cycle (Calvin cycle) (module M00165, partly present)
Step 1: CO2 + D-Ribulose 1,5-bisphosphate <=> 3-Phospho-D-glycerate. Reaction R00024. No gene is listed for this step.
Step 2: 3-Phospho-D-glycerate <=> 3-Phospho-D-glyceroyl phosphate. ATP + 3-Phospho-D-glycerate <=> ADP + 3-Phospho-D-glyceroyl phosphate (R01512, EC 2.7.2.3). Catalysed by phosphoglycerate kinase: pgk (HEP87_15550).
Step 3: 3-Phospho-D-glyceroyl phosphate <=> D-Glyceraldehyde 3-phosphate. D-Glyceraldehyde 3-phosphate + Orthophosphate + NAD+ <=> 3-Phospho-D-glyceroyl phosphate + NADH + H+ (R01061, EC 1.2.1.12). Catalysed by glyceraldehyde 3-phosphate dehydrogenase (phosphorylating): HEP87_03760, gap (HEP87_15555).
Step 4: D-Glyceraldehyde 3-phosphate <=> Glycerone phosphate (R01015, EC 5.3.1.1). Catalysed by triosephosphate isomerase (TIM): tpiA (HEP87_15545).
Step 5: D-Glyceraldehyde 3-phosphate + Glycerone phosphate <=> D-Fructose 1,6-bisphosphate. D-Fructose 1,6-bisphosphate <=> Glycerone phosphate + D-Glyceraldehyde 3-phosphate (R01068, EC 4.1.2.13). Catalysed by fructose-bisphosphate aldolase, class II: HEP87_08930, fbaA (HEP87_29115).
Step 6: D-Fructose 1,6-bisphosphate <=> D-Fructose 6-phosphate. D-Fructose 1,6-bisphosphate + H2O <=> D-Fructose 6-phosphate + Orthophosphate (R00762, EC 3.1.3.11). Catalysed by fructose-1,6-bisphosphatase II: glpX (HEP87_33855).
Step 7: D-Fructose 6-phosphate + D-Glyceraldehyde 3-phosphate <=> D-Erythrose 4-phosphate + D-Xylulose 5-phosphate. Reaction R01067 (tkt, HEP87_42555, HEP87_45090), as in step 8 of module M00004.
Step 8: D-Erythrose 4-phosphate + Glycerone phosphate <=> Sedoheptulose 1,7-bisphosphate. Sedoheptulose 1,7-bisphosphate <=> Glycerone phosphate + D-Erythrose 4-phosphate (R01829, EC 4.1.2.13). Catalysed by fructose-bisphosphate aldolase, class II: HEP87_08930, fbaA.
Step 9: From the product of step 7: D-Erythrose 4-phosphate + D-Fructose 6-phosphate <=> Sedoheptulose 7-phosphate + D-Glyceraldehyde 3-phosphate. Reaction R08575 (HEP87_06005, tal), as in step 7 of module M00004.
Step 10: From the product of step 8: Sedoheptulose 1,7-bisphosphate <=> Sedoheptulose 7-phosphate. Reaction R01845. No gene is listed for this step.
Step 11: Sedoheptulose 7-phosphate + D-Glyceraldehyde 3-phosphate <=> D-Ribose 5-phosphate + D-Xylulose 5-phosphate. Reaction R01641 (tkt, HEP87_42555, HEP87_45090), as in step 6 of module M00004.
Step 12: D-Ribose 5-phosphate <=> D-Ribulose 5-phosphate. Reaction R01056 (rpiA, HEP87_20200, HEP87_53980), as in step 5 of module M00004.
Step 13: From the product of step 11: D-Xylulose 5-phosphate <=> D-Ribulose 5-phosphate. Reaction R01529 (rpe), as in step 4 of module M00004.
Step 14: D-Ribulose 5-phosphate <=> D-Ribulose 1,5-bisphosphate. Reaction R01523. No gene is listed for this step.

## Reductive citrate cycle (Arnon-Buchanan cycle) (module M00173, partly present)
Step 1: Acetyl-CoA <=> Pyruvate. 2 Reduced ferredoxin + Acetyl-CoA + CO2 + 2 H+ <=> 2 Oxidized ferredoxin + Pyruvate + CoA (R01196, EC 1.2.7.11). Catalysed by 2-oxoglutarate/2-oxoacid ferredoxin oxidoreductase subunit alpha: HEP87_31205; 2-oxoglutarate/2-oxoacid ferredoxin oxidoreductase subunit beta: HEP87_31200.
Step 2: Pyruvate <=> Phosphoenolpyruvate. ATP + Pyruvate + Orthophosphate <=> AMP + Phosphoenolpyruvate + Diphosphate (R00206, EC 2.7.9.1). Catalysed by pyruvate, orthophosphate dikinase: ppdK (HEP87_19220).
Step 3: Phosphoenolpyruvate <=> Oxaloacetate. Reaction R00345 (ppc), as in step 1 of module M00168.
Step 4: Oxaloacetate <=> (S)-Malate. Reaction R00342 (HEP87_32390), as in step 2 of module M00168.
Step 5: (S)-Malate <=> Fumarate. (S)-Malate <=> Fumarate + H2O (R01082, EC 4.2.1.2). Catalysed by fumarate hydratase, class I: HEP87_33840; fumarate hydratase, class II: HEP87_33820.
Step 6: Fumarate <=> Succinate. Quinone + Succinate <=> Hydroquinone + Fumarate (R02164, EC 1.3.5.1). Catalysed by succinate dehydrogenase flavoprotein subunit: sdhA (HEP87_32670), HEP87_34045, HEP87_45980; succinate dehydrogenase iron-sulfur subunit: HEP87_32665, HEP87_34035, HEP87_45985; succinate dehydrogenase cytochrome b subunit: sdhC (HEP87_32680), HEP87_45975; succinate dehydrogenase membrane anchor subunit: HEP87_32675.
Step 7: Succinate <=> Succinyl-CoA. ATP + Succinate + CoA <=> ADP + Orthophosphate + Succinyl-CoA (R00405, EC 6.2.1.5). Catalysed by succinyl-CoA synthetase alpha subunit: sucD (HEP87_32325), sucD (HEP87_43345); succinyl-CoA synthetase beta subunit: sucC (HEP87_32320).
Step 8: Succinyl-CoA <=> 2-Oxoglutarate. 2 Reduced ferredoxin + Succinyl-CoA + CO2 + 2 H+ <=> 2 Oxidized ferredoxin + 2-Oxoglutarate + CoA (R01197, EC 1.2.7.11, 1.2.7.3). Catalysed by 2-oxoglutarate/2-oxoacid ferredoxin oxidoreductase subunit alpha: HEP87_31205; 2-oxoglutarate/2-oxoacid ferredoxin oxidoreductase subunit beta: HEP87_31200.
Step 9: 2-Oxoglutarate <=> Isocitrate. Reaction R00267. No gene is listed for this step.
Step 10: Isocitrate <=> cis-Aconitate. Isocitrate <=> cis-Aconitate + H2O (R01900, EC 4.2.1.3). Catalysed by aconitate hydratase A / 2-methylisocitrate dehydratase: acnA (HEP87_38830).
Step 11: cis-Aconitate <=> Citrate. Citrate <=> cis-Aconitate + H2O (R01325, EC 4.2.1.3). Catalysed by aconitate hydratase A / 2-methylisocitrate dehydratase: acnA.
Step 12: Citrate <=> (3S)-Citryl-CoA. Reaction R01322. No gene is listed for this step.
Step 13: (3S)-Citryl-CoA <=> Oxaloacetate + Acetyl-CoA. Reaction R00354. No gene is listed for this step.

## Lysine degradation, bacteria, L-lysine => glutarate => succinate/acetyl-CoA (module M00957, partly present)
Step 1: L-Lysine <=> 5-Aminopentanamide. Reaction R00449. No gene is listed for this step.
Step 2: 5-Aminopentanamide <=> 5-Aminopentanoate. 5-Aminopentanamide + H2O <=> 5-Aminopentanoate + Ammonia (R02273, EC 3.5.1.30). Catalysed by 5-aminopentanamidase: HEP87_12320.
Step 3: 5-Aminopentanoate <=> 5-Oxopentanoate. 5-Aminopentanoate + 2-Oxoglutarate <=> 5-Oxopentanoate + L-Glutamate (R02274, EC 2.6.1.48). Catalysed by 4-aminobutyrate aminotransferase / (S)-3-amino-2-methylpropionate transaminase / 5-aminovalerate transaminase: gabT (HEP87_37150).
Step 4: 5-Oxopentanoate <=> Glutarate. 5-Oxopentanoate + NAD+ + H2O <=> Glutarate + NADH + H+ (R02401, EC 1.2.1.20). Catalysed by succinate-semialdehyde dehydrogenase / glutarate-semialdehyde dehydrogenase: HEP87_10285, HEP87_32160, HEP87_51795.
Step 5: Glutarate + 2-Oxoglutarate <=> (S)-2-Hydroxyglutarate + Succinate. Reaction R12216. No gene is listed for this step.
Step 6: (S)-2-Hydroxyglutarate <=> 2-Oxoglutarate. (S)-2-Hydroxyglutarate + Quinone <=> 2-Oxoglutarate + Hydroquinone (R12217, EC 1.1.5.13). Catalysed by (S)-2-hydroxyglutarate dehydrogenase: lhgO (HEP87_45605).
Step 7: From the product of step 4: Glutarate <=> Glutaryl-CoA. Reaction R13035. No gene is listed for this step.
Step 8: Glutaryl-CoA <=> Crotonoyl-CoA. Glutaryl-CoA + Electron-transferring flavoprotein <=> Crotonoyl-CoA + Reduced electron-transferring flavoprotein + CO2 (R02488, EC 1.3.8.6). Catalysed by glutaryl-CoA dehydrogenase: HEP87_02565, HEP87_14255.
Step 9: Crotonoyl-CoA <=> (S)-3-Hydroxybutanoyl-CoA. (S)-3-Hydroxybutanoyl-CoA <=> Crotonoyl-CoA + H2O (R03026, EC 4.2.1.17). Catalysed by enoyl-CoA hydratase: HEP87_35890; 3-hydroxyacyl-CoA dehydrogenase / enoyl-CoA hydratase / 3-hydroxybutyryl-CoA epimerase: HEP87_44745.
Step 10: (S)-3-Hydroxybutanoyl-CoA <=> Acetoacetyl-CoA. (S)-3-Hydroxybutanoyl-CoA + NAD+ <=> Acetoacetyl-CoA + NADH + H+ (R01975, EC 1.1.1.35). Catalysed by 3-hydroxyacyl-CoA dehydrogenase / enoyl-CoA hydratase / 3-hydroxybutyryl-CoA epimerase: HEP87_44745.
Step 11: Acetoacetyl-CoA <=> Acetyl-CoA. 2 Acetyl-CoA <=> CoA + Acetoacetyl-CoA (R00238, EC 2.3.1.16, 2.3.1.9). Catalysed by acetyl-CoA C-acetyltransferase: HEP87_22995, HEP87_35565, HEP87_44740; acetyl-CoA acyltransferase: HEP87_05075, HEP87_11650, HEP87_16085, HEP87_18020, HEP87_18185, HEP87_38950.

## Phenylacetate degradation, phenylaxetate => acetyl-CoA/succinyl-CoA (module M00878, partly present)
Step 1: Phenylacetic acid <=> Phenylacetyl-CoA. ATP + Phenylacetic acid + CoA <=> AMP + Diphosphate + Phenylacetyl-CoA (R02539, EC 6.2.1.30). Catalysed by phenylacetate-CoA ligase: paaK (HEP87_46770).
Step 2: Phenylacetyl-CoA <=> 2-(1,2-Epoxy-1,2-dihydrophenyl)acetyl-CoA. Phenylacetyl-CoA + Oxygen + NADPH + H+ <=> 2-(1,2-Epoxy-1,2-dihydrophenyl)acetyl-CoA + H2O + NADP+ (R09838, EC 1.14.13.149). Catalysed by ring-1,2-phenylacetyl-CoA epoxidase subunit PaaB: paaB (HEP87_46735); ring-1,2-phenylacetyl-CoA epoxidase subunit PaaD: paaD (HEP87_46725).
Step 3: 2-(1,2-Epoxy-1,2-dihydrophenyl)acetyl-CoA <=> 2-Oxepin-2(3H)-ylideneacetyl-CoA (R09837, EC 5.3.3.18). Catalysed by 2-(1,2-epoxy-1,2-dihydrophenyl)acetyl-CoA isomerase: HEP87_24630, HEP87_34230, HEP87_55210.
Step 4: 2-Oxepin-2(3H)-ylideneacetyl-CoA <=> 3-Oxo-5,6-dehydrosuberyl-CoA semialdehyde. Reaction R09836. No gene is listed for this step.
Step 5: 3-Oxo-5,6-dehydrosuberyl-CoA semialdehyde <=> 3-Oxo-5,6-dehydrosuberyl-CoA. Reaction R09820. No gene is listed for this step.
Step 6: 3-Oxo-5,6-dehydrosuberyl-CoA <=> 5-Carboxy-2-pentenoyl-CoA. 3-Oxo-5,6-dehydrosuberyl-CoA + CoA <=> 5-Carboxy-2-pentenoyl-CoA + Acetyl-CoA (R09839, EC 2.3.1.223). Catalysed by 2-(1,2-epoxy-1,2-dihydrophenyl)acetyl-CoA isomerase: HEP87_24630, HEP87_34230, HEP87_55210.
Step 7: 5-Carboxy-2-pentenoyl-CoA <=> (3S)-3-Hydroxyadipyl-CoA. 5-Carboxy-2-pentenoyl-CoA + H2O <=> (3S)-3-Hydroxyadipyl-CoA (R06942, EC 4.2.1.17). Catalysed by enoyl-CoA hydratase: HEP87_35890; 3-hydroxyacyl-CoA dehydrogenase / enoyl-CoA hydratase / 3-hydroxybutyryl-CoA epimerase: HEP87_44745.
Step 8: (3S)-3-Hydroxyadipyl-CoA <=> 3-Oxoadipyl-CoA. (3S)-3-Hydroxyadipyl-CoA + NAD+ <=> 3-Oxoadipyl-CoA + NADH + H+ (R06941, EC 1.1.1.157, 1.1.1.35). Catalysed by 3-hydroxybutyryl-CoA dehydrogenase: HEP87_13165, HEP87_27895, HEP87_35485, HEP87_42430, HEP87_46745, HEP87_55160, HEP87_55535; 3-hydroxyacyl-CoA dehydrogenase / enoyl-CoA hydratase / 3-hydroxybutyryl-CoA epimerase: HEP87_44745.
Step 9: 3-Oxoadipyl-CoA <=> Succinyl-CoA. Succinyl-CoA + Acetyl-CoA <=> CoA + 3-Oxoadipyl-CoA (R00829, EC 2.3.1.16). Catalysed by acetyl-CoA acyltransferase: HEP87_05075, HEP87_11650, HEP87_16085, HEP87_18020, HEP87_18185, HEP87_38950.

## F420 biosynthesis, archaea (module M00378, partly present)
Step 1: 5-Amino-6-(1-D-ribitylamino)uracil <=> 5-Amino-5-(4-hydroxybenzyl)-6-(D-ribitylimino)-5,6-dihydrouracil. 5-Amino-6-(1-D-ribitylamino)uracil + L-Tyrosine + S-Adenosyl-L-methionine <=> 5-Amino-5-(4-hydroxybenzyl)-6-(D-ribitylimino)-5,6-dihydrouracil + Iminoglycine + L-Methionine + 5'-Deoxyadenosine (R12161, EC 2.5.1.147). Catalysed by FO synthase: HEP87_24420, HEP87_55090, HEP87_55410.
Step 2: 5-Amino-5-(4-hydroxybenzyl)-6-(D-ribitylimino)-5,6-dihydrouracil <=> 7,8-Didemethyl-8-hydroxy-5-deazariboflavin. 5-Amino-5-(4-hydroxybenzyl)-6-(D-ribitylimino)-5,6-dihydrouracil + S-Adenosyl-L-methionine <=> 7,8-Didemethyl-8-hydroxy-5-deazariboflavin + Ammonia + L-Methionine + 5'-Deoxyadenosine (R12162, EC 4.3.1.32). Catalysed by FO synthase: HEP87_24420, HEP87_55090, HEP87_55410.
Step 3: New starting compound: (2S)-2-Phospholactate <=> (2S)-Lactyl-2-diphospho-5'-guanosine. (2S)-2-Phospholactate + GTP <=> (2S)-Lactyl-2-diphospho-5'-guanosine + Diphosphate (R09397, EC 2.7.7.68). Catalysed by 2-phospho-L-lactate/phosphoenolpyruvate guanylyltransferase: cofC (HEP87_36585), cofC (HEP87_55415).
Step 4: (2S)-Lactyl-2-diphospho-5'-guanosine + 7,8-Didemethyl-8-hydroxy-5-deazariboflavin <=> Coenzyme F420-0. 7,8-Didemethyl-8-hydroxy-5-deazariboflavin + (2S)-Lactyl-2-diphospho-5'-guanosine <=> Coenzyme F420-0 + GMP (R09398, EC 2.7.8.28). Catalysed by LPPG:FO 2-phospho-L-lactate transferase: cofD (HEP87_22660), cofD (HEP87_55455).
Step 5: Coenzyme F420-0 <=> Coenzyme F420-1. Coenzyme F420-0 + GTP + L-Glutamate <=> Coenzyme F420-1 + GDP + Orthophosphate (R09399, EC 6.3.2.31). Catalysed by dehydro coenzyme F420 reductase / coenzyme F420-0:L-glutamate ligase / coenzyme F420-1:gamma-L-glutamate ligase: HEP87_22665.
Step 6: Coenzyme F420-1 <=> Coenzyme F420. Coenzyme F420-1 + GTP + L-Glutamate <=> Coenzyme F420 + GDP + Orthophosphate (R09400, EC 6.3.2.34). Catalysed by dehydro coenzyme F420 reductase / coenzyme F420-0:L-glutamate ligase / coenzyme F420-1:gamma-L-glutamate ligase: HEP87_22665.

## Xylene degradation, xylene => methylbenzoate (module M00537, partly present)
Step 1: p-Xylene <=> 4-Methylbenzyl alcohol. Reaction R05288. No gene is listed for this step.
Step 2: 4-Methylbenzyl alcohol <=> p-Tolualdehyde. 4-Methylbenzyl alcohol + NAD+ <=> p-Tolualdehyde + NADH + H+ (R05282, EC 1.1.1.90). Catalysed by aryl-alcohol dehydrogenase: HEP87_47300.
Step 3: p-Tolualdehyde <=> Toluate. p-Tolualdehyde + NADP+ + H2O <=> Toluate + NADPH + H+ (R05289, EC 1.2.1.28). Catalysed by benzaldehyde dehydrogenase (NAD): HEP87_46210.
Step 4: New starting compound: o-Xylene <=> 2-Methylbenzyl alcohol. Reaction R05442. No gene is listed for this step.
Step 5: 2-Methylbenzyl alcohol <=> 2-Methylbenzaldehyde. 2-Methylbenzyl alcohol + NAD+ <=> 2-Methylbenzaldehyde + NADH + H+ (R05348, EC 1.1.1.90). Catalysed by aryl-alcohol dehydrogenase: HEP87_47300.
Step 6: 2-Methylbenzaldehyde <=> o-Toluate. 2-Methylbenzaldehyde + NADP+ + H2O <=> o-Toluate + NADPH + H+ (R05663, EC 1.2.1.28). Catalysed by benzaldehyde dehydrogenase (NAD): HEP87_46210.
Step 7: New starting compound: m-Xylene <=> 3-Methylbenzyl alcohol. Reaction R05443. No gene is listed for this step.
Step 8: 3-Methylbenzyl alcohol <=> 3-Methylbenzaldehyde. 3-Methylbenzyl alcohol + NAD+ <=> 3-Methylbenzaldehyde + NADH + H+ (R05347, EC 1.1.1.90). Catalysed by aryl-alcohol dehydrogenase: HEP87_47300.
Step 9: 3-Methylbenzaldehyde <=> m-Methylbenzoate. 3-Methylbenzaldehyde + NADP+ + H2O <=> m-Methylbenzoate + NADPH + H+ (R05664, EC 1.2.1.28). Catalysed by benzaldehyde dehydrogenase (NAD): HEP87_46210.

## Semi-phosphorylative Entner-Doudoroff pathway, gluconate => glycerate-3P (module M00308, partly present)
Step 1: D-Gluconic acid <=> 2-Dehydro-3-deoxy-D-gluconate. Reaction R01538. No gene is listed for this step.
Step 2: 2-Dehydro-3-deoxy-D-gluconate <=> 2-Dehydro-3-deoxy-6-phospho-D-gluconate. ATP + 2-Dehydro-3-deoxy-D-gluconate <=> ADP + 2-Dehydro-3-deoxy-6-phospho-D-gluconate (R01541, EC 2.7.1.45). Catalysed by 2-dehydro-3-deoxygluconokinase: HEP87_33540.
Step 3: 2-Dehydro-3-deoxy-6-phospho-D-gluconate <=> D-Glyceraldehyde 3-phosphate + Pyruvate (R05605, EC 4.1.2.14). Catalysed by 2-dehydro-3-deoxyphosphogluconate aldolase / (4S)-4-hydroxy-2-oxoglutarate aldolase: HEP87_02620, eda (HEP87_17915).
Step 4: D-Glyceraldehyde 3-phosphate <=> 3-Phospho-D-glyceroyl phosphate. Reaction R01061 (HEP87_03760, gap), as in step 3 of module M00165.
Step 5: 3-Phospho-D-glyceroyl phosphate <=> 3-Phospho-D-glycerate. Reaction R01512 (pgk), as in step 2 of module M00165.

## Toluene degradation, toluene => benzoate (module M00538, partly present)
Step 1: Toluene <=> Benzyl alcohol. Reaction R02550. No gene is listed for this step.
Step 2: Benzyl alcohol <=> Benzaldehyde. Benzyl alcohol + NAD+ <=> Benzaldehyde + NADH + H+ (R01763, EC 1.1.1.90). Catalysed by aryl-alcohol dehydrogenase: HEP87_47300.
Step 3: Benzaldehyde <=> Benzoate. Benzaldehyde + NAD+ + H2O <=> Benzoate + NADH + H+ (R01419, EC 1.2.1.28). Catalysed by benzaldehyde dehydrogenase (NAD): HEP87_46210.

## Further reactions
  Acetyl-CoA <=> Malonyl-CoA. ATP + Acetyl-CoA + HCO3- <=> ADP + Orthophosphate + Malonyl-CoA (R00742, EC 6.4.1.2). Catalysed by acetyl-CoA/propionyl-CoA/long-chain acyl-CoA carboxylase, biotin carboxylase, biotin carboxyl carrier protein: HEP87_27700, HEP87_33080.
  3-Hydroxypropionyl-CoA <=> Propenoyl-CoA. 3-Hydroxypropionyl-CoA <=> Propenoyl-CoA + H2O (R03045, EC 4.2.1.116, 4.2.1.17). Catalysed by enoyl-CoA hydratase: HEP87_35890; 3-hydroxyacyl-CoA dehydrogenase / enoyl-CoA hydratase / 3-hydroxybutyryl-CoA epimerase: HEP87_44745; 3-hydroxypropionyl-coenzyme A dehydratase: HEP87_55520.
  Propanoyl-CoA <=> (S)-Methylmalonyl-CoA. ATP + Propanoyl-CoA + HCO3- <=> ADP + Orthophosphate + (S)-Methylmalonyl-CoA (R01859, EC 6.4.1.3). Catalysed by acetyl-CoA/propionyl-CoA/long-chain acyl-CoA carboxylase, biotin carboxylase, biotin carboxyl carrier protein: HEP87_27700, HEP87_33080; propionyl-CoA/long-chain acyl-CoA carboxylase carboxyl transferase subunit: HEP87_33105; acyl-CoA carboxylase epsilon subunit: HEP87_33100.
  (S)-Methylmalonyl-CoA <=> (R)-Methylmalonyl-CoA. (R)-Methylmalonyl-CoA <=> (S)-Methylmalonyl-CoA (R02765, EC 5.1.99.1). Catalysed by methylmalonyl-CoA/ethylmalonyl-CoA epimerase: HEP87_00840, mce (HEP87_35560).
  (R)-Methylmalonyl-CoA <=> Succinyl-CoA (R00833, EC 5.4.99.2). Catalysed by methylmalonyl-CoA mutase, N-terminal domain: HEP87_05220, HEP87_32740; methylmalonyl-CoA mutase, C-terminal domain: HEP87_05215.
  2-Methylfumaryl-CoA <=> 3-Methylfumaryl-CoA (R09283, EC 5.4.1.3). Catalysed by 2-methylfumaryl-CoA isomerase: HEP87_55245.
  3-Methylfumaryl-CoA <=> (3S)-Citramalyl-CoA. 3-Methylfumaryl-CoA + H2O <=> (3S)-Citramalyl-CoA (R09282, EC 4.2.1.153). Catalysed by 3-methylfumaryl-CoA hydratase: HEP87_43680.
  2-Hydroxymuconate <=> gamma-Oxalocrotonate (R03966, EC 5.3.2.6). Catalysed by 4-oxalocrotonate tautomerase: HEP87_08280, HEP87_40510.
  2-Hydroxy-2,4-pentadienoate <=> 4-Hydroxy-2-oxopentanoate. 2-Hydroxy-2,4-pentadienoate + H2O <=> 4-Hydroxy-2-oxopentanoate (R02601, EC 4.2.1.80). Catalysed by 2-keto-4-pentenoate hydratase: HEP87_52280.
  4-Hydroxy-2-oxopentanoate <=> Pyruvate + Acetaldehyde. Acetaldehyde + Pyruvate <=> 4-Hydroxy-2-oxopentanoate (R00750, EC 4.1.3.39). Catalysed by 4-hydroxy 2-oxovalerate aldolase: dmpG (HEP87_09915).
  2-Hydroxy-5-methyl-cis,cis-muconate <=> 2-Oxo-5-methyl-cis-muconate (R05389, EC 5.3.2.6). Catalysed by 4-oxalocrotonate tautomerase: HEP87_08280, HEP87_40510.
  (2S)-Ethylmalonyl-CoA <=> (2R)-Ethylmalonyl-CoA (R09979, EC 5.1.99.1). Catalysed by methylmalonyl-CoA/ethylmalonyl-CoA epimerase: HEP87_00840, mce.
  (2R)-Ethylmalonyl-CoA <=> (2S)-Methylsuccinyl-CoA (R09292, EC 5.4.99.63). Catalysed by ethylmalonyl-CoA mutase: HEP87_42415.
  Oxaloacetate + Acetyl-CoA <=> Citrate. Citrate + CoA <=> Acetyl-CoA + H2O + Oxaloacetate (R00351, EC 2.3.3.1). Catalysed by citrate synthase: HEP87_20920, HEP87_24790.
  2-Oxoglutarate <=> L-Glutamate. L-Glutamate + NADP+ + H2O <=> 2-Oxoglutarate + Ammonia + NADPH + H+ (R00248, EC 1.4.1.13, 1.4.1.3). Catalysed by glutamate dehydrogenase (NAD(P)+): HEP87_44990; glutamate synthase (NADPH) small chain: HEP87_15740, HEP87_16155.
  Glycine <=> L-Serine. 5,10-Methylenetetrahydrofolate + Glycine + H2O <=> Tetrahydrofolate + L-Serine (R00945, EC 2.1.2.1). Catalysed by glycine hydroxymethyltransferase: glyA (HEP87_05715), HEP87_32525, glyA (HEP87_35385), glyA (HEP87_35980).
  2-Phospho-D-glycerate <=> Phosphoenolpyruvate. 2-Phospho-D-glycerate <=> Phosphoenolpyruvate + H2O (R00658, EC 4.2.1.11). Catalysed by enolase 1/2/3: eno (HEP87_23060).
  trans-Cinnamate <=> cis-3-(3-Carboxyethenyl)-3,5-cyclohexadiene-1,2-diol. trans-Cinnamate + Oxygen + NADH + H+ <=> cis-3-(3-Carboxyethenyl)-3,5-cyclohexadiene-1,2-diol + NAD+ (R06783, EC 1.14.12.19). Catalysed by 3-phenylpropionate/trans-cinnamate dioxygenase ferredoxin reductase component: HEP87_16600; 3-phenylpropionate/trans-cinnamate dioxygenase ferredoxin component: HEP87_05830, HEP87_15400.
  trans-3-Hydroxycinnamate <=> trans-2,3-Dihydroxycinnamate. trans-3-Hydroxycinnamate + Oxygen + NADH + H+ <=> trans-2,3-Dihydroxycinnamate + H2O + NAD+ (R06787, EC 1.14.13.127). Catalysed by 3-(3-hydroxy-phenyl)propionate hydroxylase: HEP87_60990.
  5,10-Methylenetetrahydromethanopterin <=> 5-Methyl-5,6,7,8-tetrahydromethanopterin. 5,10-Methylenetetrahydromethanopterin + Reduced coenzyme F420 <=> 5-Methyl-5,6,7,8-tetrahydromethanopterin + Coenzyme F420 (R04464, EC 1.5.98.2). Catalysed by 5,10-methylenetetrahydromethanopterin reductase: HEP87_54900, HEP87_55015, HEP87_62345.
